One subsystem of AGORA2 Clostridium sp MSTE9, a genome-scale metabolic model of Clostridium sp MSTE9, version 2.01: 9 reactions and 6 genes.

1. NAD Kinase, EC 2.7.1.23
   ATP + NAD+ -> ADP + H+ + NADP+  (cytosol)
   Genes: HMPREF1141_RS10715

2. NAD kinase (dTTP), EC 2.7.1.23
   dTTP + NAD+ -> dTDP + H+ + NADP+  (cytosol)
   Genes: HMPREF1141_RS10715

3. Purine-Nucleoside Phosphorylase, EC 2.4.2.-, 2.4.2.1
   phosphate + N-Ribosylnicotinamide <-> H+ + Nicotinamide + alpha-D-Ribose 1-phosphate  (cytosol)
   Genes: HMPREF1141_RS07060 or HMPREF1141_RS08275

4. nucleotide phosphatase, EC 2.4.2.1
   H+ + Nicotinate + alpha-D-Ribose 1-phosphate <-> Nicotinate D-ribonucleoside + phosphate  (cytosol)
   Genes: HMPREF1141_RS07060 or HMPREF1141_RS08275

5. NAD synthase (nh3), EC 6.3.1.5, 6.3.5.1
   ATP + Deamino-NAD+ + Ammonium -> AMP + H+ + NAD+ + Diphosphate  (cytosol)
   Genes: HMPREF1141_RS00385

6. NAD Synthase (Glutamine-Hydrolysing), EC 6.3.5.1
   ATP + Deamino-NAD+ + L-glutamine + H2O -> AMP + L-glutamate + H+ + NAD+ + Diphosphate  (cytosol)
   Genes: HMPREF1141_RS00385

7. NAPRTase, EC 2.4.2.11
   H+ + Nicotinate + 5-Phospho-alpha-D-ribose 1-diphosphate -> Nicotinate D-ribonucleotide + Diphosphate  (cytosol)
   Genes: HMPREF1141_RS06005

8. Nicotinate-Nucleotide Adenylyltransferase, EC 2.7.7.1, 2.7.7.18
   ATP + H+ + Nicotinate D-ribonucleotide -> Deamino-NAD+ + Diphosphate  (cytosol)
   Genes: HMPREF1141_RS09055

9. Nicotinate-nucleotide dimethylbenzimidazole phosphoribosyltransferase, EC 2.4.2.21
   5,6-Dimethylbenzimidazole + Nicotinate D-ribonucleotide -> N1-(5-Phospho-alpha-D-ribosyl)-5,6-dimethylbenzimidazole + H+ + Nicotinate  (cytosol)

Subsystem: NAD metabolism